blankName (saracardoso/Metabolic_Models): Transport reactions (part 5 of 21)
Organism: Homo sapiens
4034 reactions and 586 genes.

661. MAR05586
   citrulline [cytosol] + histidine [extracellular] <=> citrulline [extracellular] + histidine [cytosol]
   Genes: SLC7A6 or SLC7A5
   Evidence: PMID 14770309, 14770310

662. MAR05971
   citrulline [extracellular] + glycine [cytosol] => citrulline [cytosol] + glycine [extracellular]
   Genes: SLC7A9 and SLC7A6 and SLC3A1
   Evidence: PMID 14770309, 14770310

663. MAR05831
   citrulline [cytosol] + glycine [extracellular] + Na+ [extracellular] => citrulline [extracellular] + glycine [cytosol] + Na+ [cytosol]
   Genes: SLC7A6
   Evidence: PMID 14770309, 14770310

664. MAR05973
   citrulline [extracellular] + glutamine [cytosol] => citrulline [cytosol] + glutamine [extracellular]
   Genes: SLC7A9 and SLC7A6 and SLC3A1
   Evidence: PMID 14770309, 14770310

665. MAR05841
   citrulline [cytosol] + glutamine [extracellular] + Na+ [extracellular] => citrulline [extracellular] + glutamine [cytosol] + Na+ [cytosol]
   Genes: SLC7A6
   Evidence: PMID 14770309, 14770310

666. MAR05974
   citrulline [extracellular] + serine [cytosol] => citrulline [cytosol] + serine [extracellular]
   Genes: SLC7A9 and SLC7A6 and SLC3A1
   Evidence: PMID 14770309, 14770310

667. MAR05846
   citrulline [cytosol] + Na+ [extracellular] + serine [extracellular] => citrulline [extracellular] + Na+ [cytosol] + serine [cytosol]
   Genes: SLC7A6
   Evidence: PMID 14770309, 14770310

668. MAR05975
   citrulline [extracellular] + methionine [cytosol] => citrulline [cytosol] + methionine [extracellular]
   Genes: SLC7A9 and SLC7A6 and SLC3A1
   Evidence: PMID 14770309, 14770310

669. MAR05851
   citrulline [cytosol] + methionine [extracellular] + Na+ [extracellular] => citrulline [extracellular] + methionine [cytosol] + Na+ [cytosol]
   Genes: SLC7A6
   Evidence: PMID 14770309, 14770310

670. MAR05976
   citrulline [extracellular] + tryptophan [cytosol] => citrulline [cytosol] + tryptophan [extracellular]
   Genes: SLC7A9 and SLC7A6 and SLC3A1
   Evidence: PMID 14770309, 14770310

671. MAR05856
   citrulline [cytosol] + Na+ [extracellular] + tryptophan [extracellular] => citrulline [extracellular] + Na+ [cytosol] + tryptophan [cytosol]
   Genes: SLC7A6
   Evidence: PMID 14770309, 14770310

672. MAR05977
   citrulline [extracellular] + phenylalanine [cytosol] => citrulline [cytosol] + phenylalanine [extracellular]
   Genes: SLC7A9 and SLC7A6 and SLC3A1
   Evidence: PMID 14770309, 14770310

673. MAR05861
   citrulline [cytosol] + Na+ [extracellular] + phenylalanine [extracellular] => citrulline [extracellular] + Na+ [cytosol] + phenylalanine [cytosol]
   Genes: SLC7A6
   Evidence: PMID 14770309, 14770310

674. MAR05978
   citrulline [extracellular] + tyrosine [cytosol] => citrulline [cytosol] + tyrosine [extracellular]
   Genes: SLC7A9 and SLC7A6 and SLC3A1
   Evidence: PMID 14770309, 14770310

675. MAR05866
   citrulline [cytosol] + Na+ [extracellular] + tyrosine [extracellular] => citrulline [extracellular] + Na+ [cytosol] + tyrosine [cytosol]
   Genes: SLC7A6
   Evidence: PMID 14770309, 14770310

676. MAR05979
   citrulline [extracellular] + cysteine [cytosol] => citrulline [cytosol] + cysteine [extracellular]
   Genes: SLC7A9 and SLC7A6 and SLC3A1
   Evidence: PMID 14770309, 14770310

677. MAR05871
   citrulline [cytosol] + cysteine [extracellular] + Na+ [extracellular] => citrulline [extracellular] + cysteine [cytosol] + Na+ [cytosol]
   Genes: SLC7A6
   Evidence: PMID 14770309, 14770310

678. MAR05980
   citrulline [extracellular] + leucine [cytosol] => citrulline [cytosol] + leucine [extracellular]
   Genes: SLC7A9 and SLC7A6 and SLC3A1
   Evidence: PMID 14770309, 14770310

679. MAR05876
   citrulline [cytosol] + leucine [extracellular] + Na+ [extracellular] => citrulline [extracellular] + leucine [cytosol] + Na+ [cytosol]
   Genes: SLC7A6
   Evidence: PMID 14770309, 14770310

680. MAR05981
   citrulline [extracellular] + proline [cytosol] => citrulline [cytosol] + proline [extracellular]
   Genes: SLC7A9 and SLC7A6 and SLC3A1
   Evidence: PMID 14770309, 14770310

681. MAR05881
   citrulline [cytosol] + Na+ [extracellular] + proline [extracellular] => citrulline [extracellular] + Na+ [cytosol] + proline [cytosol]
   Genes: SLC7A6
   Evidence: PMID 14770309, 14770310

682. MAR05983
   citrulline [extracellular] + valine [cytosol] => citrulline [cytosol] + valine [extracellular]
   Genes: SLC7A9 and SLC7A6 and SLC3A1
   Evidence: PMID 14770309, 14770310

683. MAR05891
   citrulline [cytosol] + Na+ [extracellular] + valine [extracellular] => citrulline [extracellular] + Na+ [cytosol] + valine [cytosol]
   Genes: SLC7A6
   Evidence: PMID 14770309, 14770310

684. MAR05984
   citrulline [extracellular] + threonine [cytosol] => citrulline [cytosol] + threonine [extracellular]
   Genes: SLC7A9 and SLC7A6 and SLC3A1
   Evidence: PMID 14770309, 14770310

685. MAR05896
   citrulline [cytosol] + Na+ [extracellular] + threonine [extracellular] => citrulline [extracellular] + Na+ [cytosol] + threonine [cytosol]
   Genes: SLC7A6
   Evidence: PMID 14770309, 14770310

686. MAR05985
   citrulline [extracellular] + homoserine [cytosol] => citrulline [cytosol] + homoserine [extracellular]
   Genes: SLC7A9 and SLC7A6 and SLC3A1
   Evidence: PMID 14770309, 14770310

687. MAR05901
   citrulline [cytosol] + homoserine [extracellular] + Na+ [extracellular] => citrulline [extracellular] + homoserine [cytosol] + Na+ [cytosol]
   Genes: SLC7A6
   Evidence: PMID 14770309, 14770310

688. MAR05986
   citrulline [extracellular] + isoleucine [cytosol] => citrulline [cytosol] + isoleucine [extracellular]
   Genes: SLC7A9 and SLC7A6 and SLC3A1
   Evidence: PMID 14770309, 14770310

689. MAR05906
   citrulline [cytosol] + isoleucine [extracellular] + Na+ [extracellular] => citrulline [extracellular] + isoleucine [cytosol] + Na+ [cytosol]
   Genes: SLC7A6
   Evidence: PMID 14770309, 14770310

690. MAR05092
   isoleucine [cytosol] => isoleucine [extracellular]
   Genes: (SLC7A8 and SLC3A2) or SLC7A2 or SLC7A5 or SLC36A1 or SLC7A1 or SLC43A1 or SLC7A7 or SLC7A3 or SLC43A2
   Evidence: PMID 12930836, 16288981, 911815, 10049700, 10574970, 11389679, 11557028, 11564694, 12824232, 14574404 Closed in the default model.

691. MAR05316
   isoleucine [extracellular] + Na+ [extracellular] => isoleucine [cytosol] + Na+ [cytosol]
   Genes: SLC6A15 or SLC6A19 or SLC6A14
   Evidence: PMID 12930836, 17322374 Closed in the default model.

692. MAR05472
   glycine [cytosol] + isoleucine [extracellular] <=> glycine [extracellular] + isoleucine [cytosol]
   Genes: SLC7A5
   Evidence: PMID 14770309, 14770310

693. MAR05320
   glycine [extracellular] + Na+ [extracellular] => glycine [cytosol] + Na+ [cytosol]
   Genes: SLC38A1 or SLC38A2 or SLC38A4 or SLC6A19 or SLC6A14
   Evidence: PMID 12845534, 10823827, 11452978, 15632147 Closed in the default model.

694. MAR05460
   glycine [cytosol] + serine [extracellular] <=> glycine [extracellular] + serine [cytosol]
   Genes: SLC7A5 or SLC7A10 or SLC3A2
   Evidence: PMID 14770309, 14770310

695. MAR05462
   glycine [cytosol] + tryptophan [extracellular] <=> glycine [extracellular] + tryptophan [cytosol]
   Genes: SLC7A5
   Evidence: PMID 14770309, 14770310

696. MAR05463
   glycine [cytosol] + phenylalanine [extracellular] <=> glycine [extracellular] + phenylalanine [cytosol]
   Genes: SLC7A5
   Evidence: PMID 14770309, 14770310

697. MAR05464
   glycine [cytosol] + tyrosine [extracellular] <=> glycine [extracellular] + tyrosine [cytosol]
   Genes: SLC7A5
   Evidence: PMID 14770309, 14770310

698. MAR05466
   glycine [cytosol] + leucine [extracellular] <=> glycine [extracellular] + leucine [cytosol]
   Genes: SLC7A5
   Evidence: PMID 14770309, 14770310

699. MAR05467
   glycine [cytosol] + proline [extracellular] <=> glycine [extracellular] + proline [cytosol]
   Genes: SLC7A5
   Evidence: PMID 14770309, 14770310

700. MAR05469
   glycine [cytosol] + valine [extracellular] <=> glycine [extracellular] + valine [cytosol]
   Genes: SLC7A5
   Evidence: PMID 14770309, 14770310

701. MAR05470
   glycine [cytosol] + threonine [extracellular] <=> glycine [extracellular] + threonine [cytosol]
   Genes: SLC7A5 or SLC7A10 or SLC3A2
   Evidence: PMID 14770309, 14770310

702. MAR05471
   glycine [cytosol] + homoserine [extracellular] <=> glycine [extracellular] + homoserine [cytosol]
   Genes: SLC7A5
   Evidence: PMID 14770309, 14770310

703. MAR05588
   glutamine [cytosol] + glycine [extracellular] + Na+ [extracellular] => glutamine [extracellular] + glycine [cytosol] + Na+ [cytosol]
   Genes: SLC7A6 or SLC7A5
   Evidence: PMID 14770309, 14770310

704. MAR05493
   glutamine [cytosol] + leucine [extracellular] <=> glutamine [extracellular] + leucine [cytosol]
   Genes: SLC7A5
   Evidence: PMID 14770309, 14770310

705. MAR05494
   glutamine [cytosol] + proline [extracellular] <=> glutamine [extracellular] + proline [cytosol]
   Genes: SLC7A5
   Evidence: PMID 14770309, 14770310

706. MAR05496
   glutamine [cytosol] + valine [extracellular] <=> glutamine [extracellular] + valine [cytosol]
   Genes: SLC7A5
   Evidence: PMID 14770309, 14770310

707. MAR05497
   glutamine [cytosol] + threonine [extracellular] <=> glutamine [extracellular] + threonine [cytosol]
   Genes: SLC7A5 or SLC7A10 or SLC3A2
   Evidence: PMID 14770309, 14770310

708. MAR05498
   glutamine [cytosol] + homoserine [extracellular] <=> glutamine [extracellular] + homoserine [cytosol]
   Genes: SLC7A5
   Evidence: PMID 14770309, 14770310

709. MAR05499
   glutamine [cytosol] + isoleucine [extracellular] <=> glutamine [extracellular] + isoleucine [cytosol]
   Genes: SLC7A5
   Evidence: PMID 14770309, 14770310

710. MAR05617
   glutamine [extracellular] + glycine [cytosol] + Na+ [extracellular] => glutamine [cytosol] + glycine [extracellular] + Na+ [cytosol]
   Genes: SLC7A6 or SLC7A5
   Evidence: PMID 14770309, 14770310

711. MAR05634
   glutamine [cytosol] + Na+ [extracellular] + serine [extracellular] => glutamine [extracellular] + Na+ [cytosol] + serine [cytosol]
   Genes: SLC7A6 or SLC1A5
   Evidence: PMID 14770309, 14770310

712. MAR05619
   glutamine [extracellular] + Na+ [extracellular] + serine [cytosol] => glutamine [cytosol] + Na+ [cytosol] + serine [extracellular]
   Genes: SLC7A6 or SLC1A5
   Evidence: PMID 14770309, 14770310

713. MAR05649
   glutamine [cytosol] + methionine [extracellular] + Na+ [extracellular] => glutamine [extracellular] + methionine [cytosol] + Na+ [cytosol]
   Genes: SLC7A6 or SLC7A5
   Evidence: PMID 14770309, 14770310

714. MAR05620
   glutamine [extracellular] + methionine [cytosol] + Na+ [extracellular] => glutamine [cytosol] + methionine [extracellular] + Na+ [cytosol]
   Genes: SLC7A6 or SLC7A5
   Evidence: PMID 14770309, 14770310

715. MAR05664
   glutamine [cytosol] + Na+ [extracellular] + tryptophan [extracellular] => glutamine [extracellular] + Na+ [cytosol] + tryptophan [cytosol]
   Genes: SLC7A6 or SLC7A5
   Evidence: PMID 14770309, 14770310

716. MAR05621
   glutamine [extracellular] + Na+ [extracellular] + tryptophan [cytosol] => glutamine [cytosol] + Na+ [cytosol] + tryptophan [extracellular]
   Genes: SLC7A6 or SLC7A5
   Evidence: PMID 14770309, 14770310

717. MAR05679
   glutamine [cytosol] + Na+ [extracellular] + phenylalanine [extracellular] => glutamine [extracellular] + Na+ [cytosol] + phenylalanine [cytosol]
   Genes: SLC7A6
   Evidence: PMID 14770309, 14770310

718. MAR05622
   glutamine [extracellular] + Na+ [extracellular] + phenylalanine [cytosol] => glutamine [cytosol] + Na+ [cytosol] + phenylalanine [extracellular]
   Genes: SLC7A6 or SLC7A5
   Evidence: PMID 14770309, 14770310

719. MAR05694
   glutamine [cytosol] + Na+ [extracellular] + tyrosine [extracellular] => glutamine [extracellular] + Na+ [cytosol] + tyrosine [cytosol]
   Genes: SLC7A6
   Evidence: PMID 14770309, 14770310

720. MAR05623
   glutamine [extracellular] + Na+ [extracellular] + tyrosine [cytosol] => glutamine [cytosol] + Na+ [cytosol] + tyrosine [extracellular]
   Genes: SLC7A6 or SLC7A5
   Evidence: PMID 14770309, 14770310

721. MAR05709
   cysteine [extracellular] + glutamine [cytosol] + Na+ [extracellular] => cysteine [cytosol] + glutamine [extracellular] + Na+ [cytosol]
   Genes: SLC7A6 or SLC1A5 or SLC1A4
   Evidence: PMID 14770309, 14770310 Closed in the default model.

722. MAR05553
   cysteine [cytosol] + valine [extracellular] <=> cysteine [extracellular] + valine [cytosol]
   Genes: SLC7A5
   Evidence: PMID 14770309, 14770310

723. MAR05554
   cysteine [cytosol] + threonine [extracellular] <=> cysteine [extracellular] + threonine [cytosol]
   Genes: SLC7A5
   Evidence: PMID 14770309, 14770310

724. MAR05555
   cysteine [cytosol] + homoserine [extracellular] <=> cysteine [extracellular] + homoserine [cytosol]
   Genes: SLC7A5
   Evidence: PMID 14770309, 14770310

725. MAR05556
   cysteine [cytosol] + isoleucine [extracellular] <=> cysteine [extracellular] + isoleucine [cytosol]
   Genes: SLC7A5
   Evidence: PMID 14770309, 14770310

726. MAR05707
   cysteine [extracellular] + glycine [cytosol] + Na+ [extracellular] => cysteine [cytosol] + glycine [extracellular] + Na+ [cytosol]
   Genes: SLC7A6
   Evidence: PMID 14770309, 14770310

727. MAR05594
   cysteine [cytosol] + glycine [extracellular] + Na+ [extracellular] => cysteine [extracellular] + glycine [cytosol] + Na+ [cytosol]
   Genes: SLC7A6 or SLC7A5
   Evidence: PMID 14770309, 14770310

728. MAR05710
   cysteine [extracellular] + Na+ [extracellular] + serine [cytosol] => cysteine [cytosol] + Na+ [cytosol] + serine [extracellular]
   Genes: SLC7A6 or SLC1A5 or SLC1A4
   Evidence: PMID 14770309, 14770310 Closed in the default model.

729. MAR05624
   cysteine [cytosol] + glutamine [extracellular] + Na+ [extracellular] => cysteine [extracellular] + glutamine [cytosol] + Na+ [cytosol]
   Genes: SLC7A6 or SLC1A5
   Evidence: PMID 14770309, 14770310

730. MAR05711
   cysteine [extracellular] + methionine [cytosol] + Na+ [extracellular] => cysteine [cytosol] + methionine [extracellular] + Na+ [cytosol]
   Genes: SLC7A6
   Evidence: PMID 14770309, 14770310

731. MAR05639
   cysteine [cytosol] + Na+ [extracellular] + serine [extracellular] => cysteine [extracellular] + Na+ [cytosol] + serine [cytosol]
   Genes: SLC7A6 or SLC1A5 or SLC1A4
   Evidence: PMID 14770309, 14770310 Closed in the default model.

732. MAR05712
   cysteine [extracellular] + Na+ [extracellular] + tryptophan [cytosol] => cysteine [cytosol] + Na+ [cytosol] + tryptophan [extracellular]
   Genes: SLC7A6
   Evidence: PMID 14770309, 14770310

733. MAR05654
   cysteine [cytosol] + methionine [extracellular] + Na+ [extracellular] => cysteine [extracellular] + methionine [cytosol] + Na+ [cytosol]
   Genes: SLC7A6 or SLC7A5
   Evidence: PMID 14770309, 14770310

734. MAR05713
   cysteine [extracellular] + Na+ [extracellular] + phenylalanine [cytosol] => cysteine [cytosol] + Na+ [cytosol] + phenylalanine [extracellular]
   Genes: SLC7A6
   Evidence: PMID 14770309, 14770310

735. MAR05669
   cysteine [cytosol] + Na+ [extracellular] + tryptophan [extracellular] => cysteine [extracellular] + Na+ [cytosol] + tryptophan [cytosol]
   Genes: SLC7A6 or SLC7A5
   Evidence: PMID 14770309, 14770310

736. MAR05714
   cysteine [extracellular] + Na+ [extracellular] + tyrosine [cytosol] => cysteine [cytosol] + Na+ [cytosol] + tyrosine [extracellular]
   Genes: SLC7A6
   Evidence: PMID 14770309, 14770310

737. MAR05684
   cysteine [cytosol] + Na+ [extracellular] + phenylalanine [extracellular] => cysteine [extracellular] + Na+ [cytosol] + phenylalanine [cytosol]
   Genes: SLC7A6
   Evidence: PMID 14770309, 14770310

738. MAR05715
   cysteine [extracellular] + leucine [cytosol] + Na+ [extracellular] => cysteine [cytosol] + leucine [extracellular] + Na+ [cytosol]
   Genes: SLC7A6
   Evidence: PMID 14770309, 14770310

739. MAR05699
   cysteine [cytosol] + Na+ [extracellular] + tyrosine [extracellular] => cysteine [extracellular] + Na+ [cytosol] + tyrosine [cytosol]
   Genes: SLC7A6
   Evidence: PMID 14770309, 14770310

740. MAR05716
   cysteine [extracellular] + Na+ [extracellular] + proline [cytosol] => cysteine [cytosol] + Na+ [cytosol] + proline [extracellular]
   Genes: SLC7A6
   Evidence: PMID 14770309, 14770310

741. MAR05730
   cysteine [cytosol] + leucine [extracellular] + Na+ [extracellular] => cysteine [extracellular] + leucine [cytosol] + Na+ [cytosol]
   Genes: SLC7A6
   Evidence: PMID 14770309, 14770310

742. MAR05718
   cysteine [extracellular] + Na+ [extracellular] + valine [cytosol] => cysteine [cytosol] + Na+ [cytosol] + valine [extracellular]
   Genes: SLC7A6
   Evidence: PMID 14770309, 14770310

743. MAR05745
   cysteine [cytosol] + Na+ [extracellular] + proline [extracellular] => cysteine [extracellular] + Na+ [cytosol] + proline [cytosol]
   Genes: SLC7A6
   Evidence: PMID 14770309, 14770310

744. MAR05719
   cysteine [extracellular] + Na+ [extracellular] + threonine [cytosol] => cysteine [cytosol] + Na+ [cytosol] + threonine [extracellular]
   Genes: SLC7A6 or SLC1A5 or SLC1A4 or SLC7A11
   Evidence: PMID 14770309, 14770310 Closed in the default model.

745. MAR05775
   cysteine [cytosol] + Na+ [extracellular] + valine [extracellular] => cysteine [extracellular] + Na+ [cytosol] + valine [cytosol]
   Genes: SLC7A6
   Evidence: PMID 14770309, 14770310

746. MAR05720
   cysteine [extracellular] + homoserine [cytosol] + Na+ [extracellular] => cysteine [cytosol] + homoserine [extracellular] + Na+ [cytosol]
   Genes: SLC7A6
   Evidence: PMID 14770309, 14770310

747. MAR05790
   cysteine [cytosol] + Na+ [extracellular] + threonine [extracellular] => cysteine [extracellular] + Na+ [cytosol] + threonine [cytosol]
   Genes: SLC7A6 or SLC1A5 or SLC1A4
   Evidence: PMID 14770309, 14770310 Closed in the default model.

748. MAR05721
   cysteine [extracellular] + isoleucine [cytosol] + Na+ [extracellular] => cysteine [cytosol] + isoleucine [extracellular] + Na+ [cytosol]
   Genes: SLC7A6
   Evidence: PMID 14770309, 14770310

749. MAR05805
   cysteine [cytosol] + homoserine [extracellular] + Na+ [extracellular] => cysteine [extracellular] + homoserine [cytosol] + Na+ [cytosol]
   Genes: SLC7A6
   Evidence: PMID 14770309, 14770310

750. MAR05867
   cysteine [extracellular] + lysine [cytosol] + Na+ [extracellular] => cysteine [cytosol] + lysine [extracellular] + Na+ [cytosol]
   Genes: SLC7A6
   Evidence: PMID 14770309, 14770310

751. MAR05820
   cysteine [cytosol] + isoleucine [extracellular] + Na+ [extracellular] => cysteine [extracellular] + isoleucine [cytosol] + Na+ [cytosol]
   Genes: SLC7A6
   Evidence: PMID 14770309, 14770310

752. MAR05869
   cysteine [extracellular] + Na+ [extracellular] + ornithine [cytosol] => cysteine [cytosol] + Na+ [cytosol] + ornithine [extracellular]
   Genes: SLC7A6
   Evidence: PMID 14770309, 14770310

753. MAR05915
   cysteine [cytosol] + lysine [extracellular] => cysteine [extracellular] + lysine [cytosol]
   Genes: SLC7A9 and SLC7A6 and SLC3A1
   Evidence: PMID 14770309, 14770310

754. MAR05870
   cysteine [extracellular] + histidine [cytosol] + Na+ [extracellular] => cysteine [cytosol] + histidine [extracellular] + Na+ [cytosol]
   Genes: SLC7A6
   Evidence: PMID 14770309, 14770310

755. MAR05947
   cysteine [cytosol] + ornithine [extracellular] => cysteine [extracellular] + ornithine [cytosol]
   Genes: SLC7A9 and SLC7A6 and SLC3A1
   Evidence: PMID 14770309, 14770310

756. MAR06377
   cysteine [extracellular] + Na+ [extracellular] => cysteine [cytosol] + Na+ [cytosol]
   Genes: SLC6A15 or SLC1A5 or SLC1A4 or SLC38A4 or SLC6A19 or SLC6A14
   Evidence: PMID 12845534, 10823827, 11452978, 15632147 Closed in the default model.

757. MAR05963
   cysteine [cytosol] + histidine [extracellular] => cysteine [extracellular] + histidine [cytosol]
   Genes: SLC7A9 and SLC7A6 and SLC3A1
   Evidence: PMID 14770309, 14770310

758. MAR09599
   chloride [extracellular] + cysteine [extracellular] + 2 Na+ [extracellular] => chloride [cytosol] + cysteine [cytosol] + 2 Na+ [cytosol]
   Genes: SLC6A9 or SLC6A14 Closed in the default model.

759. MAR05121
   cysteine [cytosol] => cysteine [mitochondria]
   Evidence: PMID 911815, 12930836, 16288981

760. Transport of L-Cysteine with Symport of Sodium And Antiport of Proton by Snat5 Transporter (MAR06887)
   cysteine [extracellular] + H+ [cytosol] + Na+ [extracellular] => cysteine [cytosol] + H+ [extracellular] + Na+ [cytosol]
   Genes: SLC38A5
   Evidence: PMID 12845534, 4652039, 18195088 Closed in the default model.

761. Cysteine Transport by B0At3 (MAR09876)
   chloride [extracellular] + cysteine [extracellular] + Na+ [extracellular] => chloride [cytosol] + cysteine [cytosol] + Na+ [cytosol]
   Genes: CLTRN and SLC6A18 Closed in the default model.

762. MAR05070
   histidine [cytosol] => histidine [extracellular]
   Genes: (SLC7A8 and SLC3A2) or SLC7A2 or SLC7A5 or SLC36A1 or SLC7A1 or SLC43A1 or SLC7A7 or SLC7A3 or SLC43A2
   Evidence: PMID 14770310, 11004451, 15465786, 16082501, 17466261, 7718542, 10049700, 10072483, 10391915, 10574970, 11311135, 11389679, 11557028, 11564694, 11742812, 11827462, 12117417, 12824232, 14574404, 7690540, 9751058, 9759917, 12883891, 16288981, 1904693, 4424190, 6432599, 9868191 Closed in the default model.

763. MAR05333
   histidine [extracellular] + Na+ [extracellular] => histidine [cytosol] + Na+ [cytosol]
   Genes: SLC38A2 or SLC38A4 or SLC6A14
   Evidence: PMID 10823827, 12845534 Closed in the default model.

764. MAR05580
   histidine [cytosol] + lysine [extracellular] <=> histidine [extracellular] + lysine [cytosol]
   Genes: SLC7A6 or SLC7A5
   Evidence: PMID 14770309, 14770310

765. MAR05335
   H+ [cytosol] + histidine [extracellular] + 2 Na+ [extracellular] => H+ [extracellular] + histidine [cytosol] + 2 Na+ [cytosol]
   Genes: SLC38A3 Closed in the default model.

766. MAR05585
   histidine [cytosol] + ornithine [extracellular] <=> histidine [extracellular] + ornithine [cytosol]
   Genes: SLC7A6 or SLC7A5
   Evidence: PMID 14770309, 14770310

767. MAR05955
   glycine [cytosol] + histidine [extracellular] => glycine [extracellular] + histidine [cytosol]
   Genes: SLC7A9 and SLC7A6 and SLC3A1
   Evidence: PMID 14770309, 14770310

768. MAR05589
   glycine [extracellular] + Na+ [extracellular] + serine [cytosol] => glycine [cytosol] + Na+ [cytosol] + serine [extracellular]
   Genes: SLC7A6 or SLC7A5
   Evidence: PMID 14770309, 14770310

769. MAR05632
   glycine [cytosol] + Na+ [extracellular] + serine [extracellular] => glycine [extracellular] + Na+ [cytosol] + serine [cytosol]
   Genes: SLC7A6 or SLC7A5
   Evidence: PMID 14770309, 14770310

770. MAR05590
   glycine [extracellular] + methionine [cytosol] + Na+ [extracellular] => glycine [cytosol] + methionine [extracellular] + Na+ [cytosol]
   Genes: SLC7A6 or SLC7A5
   Evidence: PMID 14770309, 14770310

771. MAR05647
   glycine [cytosol] + methionine [extracellular] + Na+ [extracellular] => glycine [extracellular] + methionine [cytosol] + Na+ [cytosol]
   Genes: SLC7A6 or SLC7A5
   Evidence: PMID 14770309, 14770310

772. MAR05591
   glycine [extracellular] + Na+ [extracellular] + tryptophan [cytosol] => glycine [cytosol] + Na+ [cytosol] + tryptophan [extracellular]
   Genes: SLC7A6 or SLC7A5
   Evidence: PMID 14770309, 14770310

773. MAR05662
   glycine [cytosol] + Na+ [extracellular] + tryptophan [extracellular] => glycine [extracellular] + Na+ [cytosol] + tryptophan [cytosol]
   Genes: SLC7A6 or SLC7A5
   Evidence: PMID 14770309, 14770310

774. MAR05592
   glycine [extracellular] + Na+ [extracellular] + phenylalanine [cytosol] => glycine [cytosol] + Na+ [cytosol] + phenylalanine [extracellular]
   Genes: SLC7A6 or SLC7A5
   Evidence: PMID 14770309, 14770310

775. MAR05677
   glycine [cytosol] + Na+ [extracellular] + phenylalanine [extracellular] => glycine [extracellular] + Na+ [cytosol] + phenylalanine [cytosol]
   Genes: SLC7A6
   Evidence: PMID 14770309, 14770310

776. MAR05593
   glycine [extracellular] + Na+ [extracellular] + tyrosine [cytosol] => glycine [cytosol] + Na+ [cytosol] + tyrosine [extracellular]
   Genes: SLC7A6 or SLC7A5
   Evidence: PMID 14770309, 14770310

777. MAR05692
   glycine [cytosol] + Na+ [extracellular] + tyrosine [extracellular] => glycine [extracellular] + Na+ [cytosol] + tyrosine [cytosol]
   Genes: SLC7A6
   Evidence: PMID 14770309, 14770310

778. MAR05595
   glycine [extracellular] + leucine [cytosol] + Na+ [extracellular] => glycine [cytosol] + leucine [extracellular] + Na+ [cytosol]
   Genes: SLC7A6 or SLC7A5
   Evidence: PMID 14770309, 14770310

779. MAR05722
   glycine [cytosol] + leucine [extracellular] + Na+ [extracellular] => glycine [extracellular] + leucine [cytosol] + Na+ [cytosol]
   Genes: SLC7A6
   Evidence: PMID 14770309, 14770310

780. MAR05596
   glycine [extracellular] + Na+ [extracellular] + proline [cytosol] => glycine [cytosol] + Na+ [cytosol] + proline [extracellular]
   Genes: SLC7A6 or SLC7A5
   Evidence: PMID 14770309, 14770310

781. MAR05737
   glycine [cytosol] + Na+ [extracellular] + proline [extracellular] => glycine [extracellular] + Na+ [cytosol] + proline [cytosol]
   Genes: SLC7A6
   Evidence: PMID 14770309, 14770310

782. MAR05598
   glycine [extracellular] + Na+ [extracellular] + valine [cytosol] => glycine [cytosol] + Na+ [cytosol] + valine [extracellular]
   Genes: SLC7A6 or SLC7A5
   Evidence: PMID 14770309, 14770310

783. MAR05767
   glycine [cytosol] + Na+ [extracellular] + valine [extracellular] => glycine [extracellular] + Na+ [cytosol] + valine [cytosol]
   Genes: SLC7A6
   Evidence: PMID 14770309, 14770310

784. MAR05599
   glycine [extracellular] + Na+ [extracellular] + threonine [cytosol] => glycine [cytosol] + Na+ [cytosol] + threonine [extracellular]
   Genes: SLC7A6 or SLC7A5
   Evidence: PMID 14770309, 14770310

785. MAR05782
   glycine [cytosol] + Na+ [extracellular] + threonine [extracellular] => glycine [extracellular] + Na+ [cytosol] + threonine [cytosol]
   Genes: SLC7A6
   Evidence: PMID 14770309, 14770310

786. MAR05600
   glycine [extracellular] + homoserine [cytosol] + Na+ [extracellular] => glycine [cytosol] + homoserine [extracellular] + Na+ [cytosol]
   Genes: SLC7A6 or SLC7A5
   Evidence: PMID 14770309, 14770310

787. MAR05797
   glycine [cytosol] + homoserine [extracellular] + Na+ [extracellular] => glycine [extracellular] + homoserine [cytosol] + Na+ [cytosol]
   Genes: SLC7A6
   Evidence: PMID 14770309, 14770310

788. MAR05601
   glycine [extracellular] + isoleucine [cytosol] + Na+ [extracellular] => glycine [cytosol] + isoleucine [extracellular] + Na+ [cytosol]
   Genes: SLC7A6 or SLC7A5
   Evidence: PMID 14770309, 14770310

789. MAR05812
   glycine [cytosol] + isoleucine [extracellular] + Na+ [extracellular] => glycine [extracellular] + isoleucine [cytosol] + Na+ [cytosol]
   Genes: SLC7A6
   Evidence: PMID 14770309, 14770310

790. MAR05827
   glycine [extracellular] + lysine [cytosol] + Na+ [extracellular] => glycine [cytosol] + lysine [extracellular] + Na+ [cytosol]
   Genes: SLC7A6
   Evidence: PMID 14770309, 14770310

791. MAR05907
   glycine [cytosol] + lysine [extracellular] => glycine [extracellular] + lysine [cytosol]
   Genes: SLC7A9 and SLC7A6 and SLC3A1
   Evidence: PMID 14770309, 14770310

792. MAR05829
   glycine [extracellular] + Na+ [extracellular] + ornithine [cytosol] => glycine [cytosol] + Na+ [cytosol] + ornithine [extracellular]
   Genes: SLC7A6
   Evidence: PMID 14770309, 14770310

793. MAR05939
   glycine [cytosol] + ornithine [extracellular] => glycine [extracellular] + ornithine [cytosol]
   Genes: SLC7A9 and SLC7A6 and SLC3A1
   Evidence: PMID 14770309, 14770310

794. MAR05830
   glycine [extracellular] + histidine [cytosol] + Na+ [extracellular] => glycine [cytosol] + histidine [extracellular] + Na+ [cytosol]
   Genes: SLC7A6
   Evidence: PMID 14770309, 14770310

795. MAR07644
   D-alanine [cytosol] + glycine [extracellular] <=> D-alanine [extracellular] + glycine [cytosol]
   Genes: SLC7A10 and SLC3A2

796. MAR07645
   D-alanine [extracellular] + H+ [extracellular] => D-alanine [cytosol] + H+ [cytosol]
   Genes: SLC36A1 Closed in the default model.

797. MAR07643
   D-alanine [cytosol] + glutamine [extracellular] => D-alanine [extracellular] + glutamine [cytosol]
   Genes: SLC7A10 and SLC3A2 Closed in the default model.

798. MAR09190
   D-alanine [extracellular] => D-alanine [cytosol]
   Genes: SLC7A10 and SLC3A2 Closed in the default model.

799. MAR07646
   D-alanine [cytosol] => D-alanine [peroxisome]
   Genes: SLC36A1 Closed in the default model.

800. MAR05724
   glutamine [cytosol] + leucine [extracellular] + Na+ [extracellular] => glutamine [extracellular] + leucine [cytosol] + Na+ [cytosol]
   Genes: SLC7A6
   Evidence: PMID 14770309, 14770310

801. MAR05625
   glutamine [extracellular] + leucine [cytosol] + Na+ [extracellular] => glutamine [cytosol] + leucine [extracellular] + Na+ [cytosol]
   Genes: SLC7A6 or SLC7A5
   Evidence: PMID 14770309, 14770310

802. MAR05739
   glutamine [cytosol] + Na+ [extracellular] + proline [extracellular] => glutamine [extracellular] + Na+ [cytosol] + proline [cytosol]
   Genes: SLC7A6
   Evidence: PMID 14770309, 14770310

803. MAR05626
   glutamine [extracellular] + Na+ [extracellular] + proline [cytosol] => glutamine [cytosol] + Na+ [cytosol] + proline [extracellular]
   Genes: SLC7A6 or SLC7A5
   Evidence: PMID 14770309, 14770310

804. MAR05769
   glutamine [cytosol] + Na+ [extracellular] + valine [extracellular] => glutamine [extracellular] + Na+ [cytosol] + valine [cytosol]
   Genes: SLC7A6
   Evidence: PMID 14770309, 14770310

805. MAR05628
   glutamine [extracellular] + Na+ [extracellular] + valine [cytosol] => glutamine [cytosol] + Na+ [cytosol] + valine [extracellular]
   Genes: SLC7A6 or SLC7A5
   Evidence: PMID 14770309, 14770310

806. MAR05784
   glutamine [cytosol] + Na+ [extracellular] + threonine [extracellular] => glutamine [extracellular] + Na+ [cytosol] + threonine [cytosol]
   Genes: SLC7A6 or SLC1A5
   Evidence: PMID 14770309, 14770310

807. MAR05629
   glutamine [extracellular] + Na+ [extracellular] + threonine [cytosol] => glutamine [cytosol] + Na+ [cytosol] + threonine [extracellular]
   Genes: SLC7A6 or SLC1A5
   Evidence: PMID 14770309, 14770310

808. MAR05799
   glutamine [cytosol] + homoserine [extracellular] + Na+ [extracellular] => glutamine [extracellular] + homoserine [cytosol] + Na+ [cytosol]
   Genes: SLC7A6
   Evidence: PMID 14770309, 14770310

809. MAR05630
   glutamine [extracellular] + homoserine [cytosol] + Na+ [extracellular] => glutamine [cytosol] + homoserine [extracellular] + Na+ [cytosol]
   Genes: SLC7A6 or SLC7A5
   Evidence: PMID 14770309, 14770310

810. MAR05814
   glutamine [cytosol] + isoleucine [extracellular] + Na+ [extracellular] => glutamine [extracellular] + isoleucine [cytosol] + Na+ [cytosol]
   Genes: SLC7A6
   Evidence: PMID 14770309, 14770310

811. MAR05631
   glutamine [extracellular] + isoleucine [cytosol] + Na+ [extracellular] => glutamine [cytosol] + isoleucine [extracellular] + Na+ [cytosol]
   Genes: SLC7A6 or SLC7A5
   Evidence: PMID 14770309, 14770310

812. MAR05909
   glutamine [cytosol] + lysine [extracellular] => glutamine [extracellular] + lysine [cytosol]
   Genes: SLC7A9 and SLC7A6 and SLC3A1
   Evidence: PMID 14770309, 14770310

813. MAR05837
   glutamine [extracellular] + lysine [cytosol] + Na+ [extracellular] => glutamine [cytosol] + lysine [extracellular] + Na+ [cytosol]
   Genes: SLC7A6
   Evidence: PMID 14770309, 14770310

814. MAR05941
   glutamine [cytosol] + ornithine [extracellular] => glutamine [extracellular] + ornithine [cytosol]
   Genes: SLC7A9 and SLC7A6 and SLC3A1
   Evidence: PMID 14770309, 14770310

815. MAR05839
   glutamine [extracellular] + Na+ [extracellular] + ornithine [cytosol] => glutamine [cytosol] + Na+ [cytosol] + ornithine [extracellular]
   Genes: SLC7A6
   Evidence: PMID 14770309, 14770310

816. MAR05957
   glutamine [cytosol] + histidine [extracellular] => glutamine [extracellular] + histidine [cytosol]
   Genes: SLC7A9 and SLC7A6 and SLC3A1
   Evidence: PMID 14770309, 14770310

817. MAR05840
   glutamine [extracellular] + histidine [cytosol] + Na+ [extracellular] => glutamine [cytosol] + histidine [extracellular] + Na+ [cytosol]
   Genes: SLC7A6
   Evidence: PMID 14770309, 14770310

818. MAR05101
   glutamine [cytosol] + H+ [inner mitochondria] => glutamine [mitochondria] + H+ [mitochondria]
   Evidence: PMID 11004451, 2015813 Closed in the default model.

819. MAR05102
   glutamine [mitochondria] + H+ [inner mitochondria] => glutamine [cytosol] + H+ [mitochondria] Closed in the default model.

820. L-Glutamine Transport via Electroneutral Transporter (MAR01381)
   glutamine [cytosol] => glutamine [mitochondria]

821. MAR05958
   histidine [extracellular] + serine [cytosol] => histidine [cytosol] + serine [extracellular]
   Genes: SLC7A9 and SLC7A6 and SLC3A1
   Evidence: PMID 14770309, 14770310

822. MAR05845
   histidine [cytosol] + Na+ [extracellular] + serine [extracellular] => histidine [extracellular] + Na+ [cytosol] + serine [cytosol]
   Genes: SLC7A6
   Evidence: PMID 14770309, 14770310

823. MAR05959
   histidine [extracellular] + methionine [cytosol] => histidine [cytosol] + methionine [extracellular]
   Genes: SLC7A9 and SLC7A6 and SLC3A1
   Evidence: PMID 14770309, 14770310

824. MAR05850
   histidine [cytosol] + methionine [extracellular] + Na+ [extracellular] => histidine [extracellular] + methionine [cytosol] + Na+ [cytosol]
   Genes: SLC7A6
   Evidence: PMID 14770309, 14770310

825. MAR05960
   histidine [extracellular] + tryptophan [cytosol] => histidine [cytosol] + tryptophan [extracellular]
   Genes: SLC7A9 and SLC7A6 and SLC3A1
   Evidence: PMID 14770309, 14770310

826. MAR05855
   histidine [cytosol] + Na+ [extracellular] + tryptophan [extracellular] => histidine [extracellular] + Na+ [cytosol] + tryptophan [cytosol]
   Genes: SLC7A6
   Evidence: PMID 14770309, 14770310

827. MAR05961
   histidine [extracellular] + phenylalanine [cytosol] => histidine [cytosol] + phenylalanine [extracellular]
   Genes: SLC7A9 and SLC7A6 and SLC3A1
   Evidence: PMID 14770309, 14770310

828. MAR05860
   histidine [cytosol] + Na+ [extracellular] + phenylalanine [extracellular] => histidine [extracellular] + Na+ [cytosol] + phenylalanine [cytosol]
   Genes: SLC7A6
   Evidence: PMID 14770309, 14770310

829. MAR05962
   histidine [extracellular] + tyrosine [cytosol] => histidine [cytosol] + tyrosine [extracellular]
   Genes: SLC7A9 and SLC7A6 and SLC3A1
   Evidence: PMID 14770309, 14770310

830. MAR05865
   histidine [cytosol] + Na+ [extracellular] + tyrosine [extracellular] => histidine [extracellular] + Na+ [cytosol] + tyrosine [cytosol]
   Genes: SLC7A6
   Evidence: PMID 14770309, 14770310

831. MAR05964
   histidine [extracellular] + leucine [cytosol] => histidine [cytosol] + leucine [extracellular]
   Genes: SLC7A9 and SLC7A6 and SLC3A1
   Evidence: PMID 14770309, 14770310

832. MAR05875
   histidine [cytosol] + leucine [extracellular] + Na+ [extracellular] => histidine [extracellular] + leucine [cytosol] + Na+ [cytosol]
   Genes: SLC7A6
   Evidence: PMID 14770309, 14770310

833. MAR05965
   histidine [extracellular] + proline [cytosol] => histidine [cytosol] + proline [extracellular]
   Genes: SLC7A9 and SLC7A6 and SLC3A1
   Evidence: PMID 14770309, 14770310

834. MAR05880
   histidine [cytosol] + Na+ [extracellular] + proline [extracellular] => histidine [extracellular] + Na+ [cytosol] + proline [cytosol]
   Genes: SLC7A6
   Evidence: PMID 14770309, 14770310

835. MAR05967
   histidine [extracellular] + valine [cytosol] => histidine [cytosol] + valine [extracellular]
   Genes: SLC7A9 and SLC7A6 and SLC3A1
   Evidence: PMID 14770309, 14770310

836. MAR05890
   histidine [cytosol] + Na+ [extracellular] + valine [extracellular] => histidine [extracellular] + Na+ [cytosol] + valine [cytosol]
   Genes: SLC7A6
   Evidence: PMID 14770309, 14770310

837. MAR05968
   histidine [extracellular] + threonine [cytosol] => histidine [cytosol] + threonine [extracellular]
   Genes: SLC7A9 and SLC7A6 and SLC3A1
   Evidence: PMID 14770309, 14770310

838. MAR05895
   histidine [cytosol] + Na+ [extracellular] + threonine [extracellular] => histidine [extracellular] + Na+ [cytosol] + threonine [cytosol]
   Genes: SLC7A6
   Evidence: PMID 14770309, 14770310

839. MAR05969
   histidine [extracellular] + homoserine [cytosol] => histidine [cytosol] + homoserine [extracellular]
   Genes: SLC7A9 and SLC7A6 and SLC3A1
   Evidence: PMID 14770309, 14770310

840. MAR05900
   histidine [cytosol] + homoserine [extracellular] + Na+ [extracellular] => histidine [extracellular] + homoserine [cytosol] + Na+ [cytosol]
   Genes: SLC7A6
   Evidence: PMID 14770309, 14770310

841. MAR05970
   histidine [extracellular] + isoleucine [cytosol] => histidine [cytosol] + isoleucine [extracellular]
   Genes: SLC7A9 and SLC7A6 and SLC3A1
   Evidence: PMID 14770309, 14770310

842. MAR05905
   histidine [cytosol] + isoleucine [extracellular] + Na+ [extracellular] => histidine [extracellular] + isoleucine [cytosol] + Na+ [cytosol]
   Genes: SLC7A6
   Evidence: PMID 14770309, 14770310

843. MAR06384
   H+ [cytosol] + histidine [extracellular] + Na+ [extracellular] => H+ [extracellular] + histidine [cytosol] + Na+ [cytosol]
   Genes: SLC38A5 or SLC38A2 or SLC6A14
   Evidence: PMID 12845534 Closed in the default model.

844. MAR06303
   H+ [cytosol] + histidine [cytosol] + lysine [mitochondria] => H+ [mitochondria] + histidine [mitochondria] + lysine [cytosol]
   Genes: SLC25A2
   Evidence: PMID 14598172 Closed in the default model.